Thiamine metabolism - Alteromonas mediterranea 615
KEGG pathway amh00730
Organism: Alteromonas mediterranea 615 (Prokaryotes > Bacteria > other Gammaproteobacteria > Alteromonas)
The steps and any description are KEGG's general ones. This genome's genes are matched to them by orthology.
Class: Metabolism > Metabolism of cofactors and vitamins

Thiamine biosynthesis, prokaryotes, AIR (+ DXP/tyrosine) => TMP/TPP (module M00127, partly present):
1) Sulfur-carrier protein => Adenylyl-[sulfur-carrier protein]. Sulfur-carrier protein + ATP <=> Adenylyl-[sulfur-carrier protein] + Diphosphate (R07459, EC 2.7.7.73). Catalysed by sulfur carrier protein ThiS adenylyltransferase: I633_00790.
2) Adenylyl-[sulfur-carrier protein] => Thiocarboxy-[sulfur-carrier protein]. Reaction R07461. No gene is listed for this step.
3) New starting compound: L-Tyrosine => Iminoglycine. L-Tyrosine + S-Adenosyl-L-methionine + Reduced acceptor <=> Iminoglycine + 4-Cresol + 5'-Deoxyadenosine + L-Methionine + Acceptor (R10246, EC 4.1.99.19). Catalysed by 2-iminoacetate synthase: thiH (I633_00775).
4) 1-Deoxy-D-xylulose 5-phosphate + Iminoglycine + Thiocarboxy-[sulfur-carrier protein] => 2-[(2R,5Z)-2-Carboxy-4-methylthiazol-5(2H)-ylidene]ethyl phosphate. 1-Deoxy-D-xylulose 5-phosphate + Iminoglycine + Thiocarboxy-[sulfur-carrier protein] <=> 2-[(2R,5Z)-2-Carboxy-4-methylthiazol-5(2H)-ylidene]ethyl phosphate + Sulfur-carrier protein + 2 H2O (R10247, EC 2.8.1.10). Catalysed by thiazole synthase: thiG (I633_00780).
5) 2-[(2R,5Z)-2-Carboxy-4-methylthiazol-5(2H)-ylidene]ethyl phosphate => 2-(2-Carboxy-4-methylthiazol-5-yl)ethyl phosphate. Reaction R09977. No gene is listed for this step.
6) New starting compound: Aminoimidazole ribotide => 4-Amino-2-methyl-5-(phosphooxymethyl)pyrimidine. Aminoimidazole ribotide + S-Adenosyl-L-methionine <=> 4-Amino-2-methyl-5-(phosphooxymethyl)pyrimidine + 5'-Deoxyadenosine + L-Methionine + Formate + CO (R03472, EC 4.1.99.17). Catalysed by phosphomethylpyrimidine synthase: I633_00815.
7) 4-Amino-2-methyl-5-(phosphooxymethyl)pyrimidine => 4-Amino-5-hydroxymethyl-2-methylpyrimidine diphosphate. Reaction R04509. No gene is listed for this step.
8) 4-Amino-5-hydroxymethyl-2-methylpyrimidine diphosphate + 2-(2-Carboxy-4-methylthiazol-5-yl)ethyl phosphate => Thiamin monophosphate. Reaction R10712. No gene is listed for this step.
9) Thiamin monophosphate => Thiamin diphosphate. ATP + Thiamin monophosphate <=> ADP + Thiamin diphosphate (R00617, EC 2.7.4.16). Catalysed by thiamine-monophosphate kinase: I633_13735.

Further reactions:
- Thiamin monophosphate => Thiamine. Thiamin monophosphate + H2O <=> Thiamine + Orthophosphate (R02135, EC 3.1.3.1, 3.1.3.100). Catalysed by alkaline phosphatase: I633_14445; ribosome biogenesis GTPase / thiamine phosphate phosphatase: I633_02495.
- Thiamin diphosphate => Thiamin monophosphate. Thiamin diphosphate + H2O <=> Thiamin monophosphate + Orthophosphate (R00615, EC 3.6.1.-). Catalysed by ribosome biogenesis GTPase / thiamine phosphate phosphatase: I633_02495.
- D-Glyceraldehyde 3-phosphate + Pyruvate => 1-Deoxy-D-xylulose 5-phosphate. Pyruvate + D-Glyceraldehyde 3-phosphate <=> 1-Deoxy-D-xylulose 5-phosphate + CO2 (R05636, EC 2.2.1.7). Catalysed by 1-deoxy-D-xylulose-5-phosphate synthase: I633_13725.
- [Enzyme]-cysteine + L-Cysteine => [Enzyme]-S-sulfanylcysteine. [Enzyme]-cysteine + L-Cysteine <=> [Enzyme]-S-sulfanylcysteine + L-Alanine (R07460, EC 2.8.1.7). Catalysed by cysteine desulfurase: I633_14285.
